Sphingolipid metabolism in Streptococcus mutans AC4446
Subsystem of AGORA2 Streptococcus mutans AC4446, a genome-scale metabolic model of Streptococcus mutans AC4446, version 2.01. It holds 3 reactions and 1 gene.

reaction | equation | compartment | EC | gene rule | PMID
N-Acetyl-D-galactosaminyl-(N-acetylneuraminyl)-D-galactosyl-D-glucosylceramide Hydrolase | N-Acetyl-D-galactosaminyl-1,4-beta-N-acetylneuraminyl-2,3-alpha-D- galactosyl-1,4-beta-D-glucosylceramide + H2O ⇌ N-acetylneuraminate + GA2 | cytosol | - | D819_RS05385 | -
(N-Acetylneuraminyl)-D-galactosyl-D-glucosylceramide hydrolase | beta-D-Galactosyl-1,4-beta-D-glucosylceramide + N-acetylneuraminate ⇌ alpha-N-acetylneuraminosyl-(2->3)-beta-D-galactosyl-(1->4)-beta-D-glucosylceramide(1-) + H2O | cytosol | - | D819_RS05385 | -
Sialidase, Cytosol (Neu2) | N-acetylneuraminosyl-D-galactosyl-N-acetyl-D-galactosaminyl-(N-acetylneuraminosyl)-D-galactosyl-D-glucosylceramide dianion + H2O → N-acetylneuraminate + ganglioside GM1 | cytosol | - | D819_RS05385 | -